AGORA2 Acinetobacter baumannii Naval 18: Nitrogen metabolism
Organism: Acinetobacter baumannii Naval 18
3 reactions and 3 genes.

reaction | equation | compartment | EC | gene rule | PMID
NTRARx: nitrate reductase NADH | H+ + NADH + Nitrate → H2O + NAD+ + Nitrite | cytosol | 1.7.1.1 | 903897.3.2568_34.peg or 903897.3.2570_37.peg | -
NTRARy: nitrate reductase NADPH | H+ + NADPH + Nitrate → H2O + NADP+ + Nitrite | cytosol | 1.7.1.3 | 903897.3.2568_34.peg or 903897.3.2570_37.peg | -
UGLYCH: Ureidoglycolate hydrolase | H2O + 2 H+ + (-)-Ureidoglycolate → CO2 + glyoxylate + 2 Ammonium | cytosol | 3.5.3.19 | Acinetobacter_baumannii_Naval_18__.RAST.CDS.1642 | -